bin29.mdl (vicru93/Community-scale-metabolic-modelling-in-AD): Transport, Inner Membrane
Organism: an organism or community that the file does not name
13 reactions and 92 genes.
The model file names no subsystems; reactions are grouped by the subsystem or pathway that their identifiers have in BiGG, VMH, KEGG or MetaCyc, so a group may be only a fragment of its pathway.

1. oligopeptide-transporting ATPase, EC 3.6.3.23
   H2O [cytosol] + ATP [cytosol] + Cys-Gly [extracellular space] → ADP [cytosol] + Phosphate [cytosol] + H+ [cytosol] + Cys-Gly [cytosol]
   Genes: bin29_SPAdes_re-assembly_contigs.fa_assembly.RAST.CDS.311_mRNA and bin29_SPAdes_re-assembly_contigs.fa_assembly.RAST.CDS.318 and bin29_SPAdes_re-assembly_contigs.fa_assembly.RAST.CDS.311 and bin29_SPAdes_re-assembly_contigs.fa_assembly.RAST.CDS.317 and bin29_SPAdes_re-assembly_contigs.fa_assembly.RAST.CDS.836_mRNA and bin29_SPAdes_re-assembly_contigs.fa_assembly.RAST.CDS.836
   MetaNetX MNXR96656

2. nonpolar-amino-acid-transporting ATPase, EC 3.6.3.22
   H2O [cytosol] + ATP [cytosol] + L-Methionine [extracellular space] → ADP [cytosol] + Phosphate [cytosol] + L-Methionine [cytosol] + H+ [cytosol]
   Genes: bin29_SPAdes_re-assembly_contigs.fa_assembly.RAST.CDS.998 and bin29_SPAdes_re-assembly_contigs.fa_assembly.RAST.CDS.999_mRNA and bin29_SPAdes_re-assembly_contigs.fa_assembly.RAST.CDS.998_mRNA and bin29_SPAdes_re-assembly_contigs.fa_assembly.RAST.CDS.997 and bin29_SPAdes_re-assembly_contigs.fa_assembly.RAST.CDS.999
   MetaNetX MNXR101489

3. spermidine transport via ABC system, EC 3.6.3.31
   H2O [cytosol] + ATP [cytosol] + Spermidine [extracellular space] → ADP [cytosol] + Phosphate [cytosol] + H+ [cytosol] + Spermidine [cytosol]
   Genes: bin29_SPAdes_re-assembly_contigs.fa_assembly.RAST.CDS.2088_mRNA and bin29_SPAdes_re-assembly_contigs.fa_assembly.RAST.CDS.473 and bin29_SPAdes_re-assembly_contigs.fa_assembly.RAST.CDS.977 and bin29_SPAdes_re-assembly_contigs.fa_assembly.RAST.CDS.1998_mRNA and bin29_SPAdes_re-assembly_contigs.fa_assembly.RAST.CDS.647_mRNA and bin29_SPAdes_re-assembly_contigs.fa_assembly.RAST.CDS.2088 and bin29_SPAdes_re-assembly_contigs.fa_assembly.RAST.CDS.2089 and bin29_SPAdes_re-assembly_contigs.fa_assembly.RAST.CDS.473_mRNA and bin29_SPAdes_re-assembly_contigs.fa_assembly.RAST.CDS.2089_mRNA and bin29_SPAdes_re-assembly_contigs.fa_assembly.RAST.CDS.647 and bin29_SPAdes_re-assembly_contigs.fa_assembly.RAST.CDS.1998 and bin29_SPAdes_re-assembly_contigs.fa_assembly.RAST.CDS.977_mRNA
   MetaNetX MNXR104494

4. putrescine transport via ABC system, EC 3.6.3.31
   H2O [cytosol] + ATP [cytosol] + Putrescine [extracellular space] → ADP [cytosol] + Phosphate [cytosol] + H+ [cytosol] + Putrescine [cytosol]
   Genes: bin29_SPAdes_re-assembly_contigs.fa_assembly.RAST.CDS.2088_mRNA and bin29_SPAdes_re-assembly_contigs.fa_assembly.RAST.CDS.473 and bin29_SPAdes_re-assembly_contigs.fa_assembly.RAST.CDS.977 and bin29_SPAdes_re-assembly_contigs.fa_assembly.RAST.CDS.1998_mRNA and bin29_SPAdes_re-assembly_contigs.fa_assembly.RAST.CDS.647_mRNA and bin29_SPAdes_re-assembly_contigs.fa_assembly.RAST.CDS.2088 and bin29_SPAdes_re-assembly_contigs.fa_assembly.RAST.CDS.2089 and bin29_SPAdes_re-assembly_contigs.fa_assembly.RAST.CDS.473_mRNA and bin29_SPAdes_re-assembly_contigs.fa_assembly.RAST.CDS.2089_mRNA and bin29_SPAdes_re-assembly_contigs.fa_assembly.RAST.CDS.647 and bin29_SPAdes_re-assembly_contigs.fa_assembly.RAST.CDS.1998 and bin29_SPAdes_re-assembly_contigs.fa_assembly.RAST.CDS.977_mRNA
   MetaNetX MNXR103338

5. Maltose-ABC transport, EC 3.6.3.18, 3.6.3.19
   H2O [cytosol] + ATP [cytosol] + Maltose [extracellular space] → ADP [cytosol] + Phosphate [cytosol] + H+ [cytosol] + Maltose [cytosol]
   Genes: (bin29_SPAdes_re-assembly_contigs.fa_assembly.RAST.CDS.267_mRNA and bin29_SPAdes_re-assembly_contigs.fa_assembly.RAST.CDS.267) or (bin29_SPAdes_re-assembly_contigs.fa_assembly.RAST.CDS.614_mRNA and bin29_SPAdes_re-assembly_contigs.fa_assembly.RAST.CDS.1962 and bin29_SPAdes_re-assembly_contigs.fa_assembly.RAST.CDS.1645 and bin29_SPAdes_re-assembly_contigs.fa_assembly.RAST.CDS.2107 and bin29_SPAdes_re-assembly_contigs.fa_assembly.RAST.CDS.1645_mRNA and bin29_SPAdes_re-assembly_contigs.fa_assembly.RAST.CDS.614 and bin29_SPAdes_re-assembly_contigs.fa_assembly.RAST.CDS.2107_mRNA and bin29_SPAdes_re-assembly_contigs.fa_assembly.RAST.CDS.1868 and bin29_SPAdes_re-assembly_contigs.fa_assembly.RAST.CDS.1962_mRNA and bin29_SPAdes_re-assembly_contigs.fa_assembly.RAST.CDS.1868_mRNA and bin29_SPAdes_re-assembly_contigs.fa_assembly.RAST.CDS.1963 and bin29_SPAdes_re-assembly_contigs.fa_assembly.RAST.CDS.1963_mRNA)

6. nonpolar-amino-acid-transporting ATPase, EC 3.6.3.22
   H2O [cytosol] + ATP [cytosol] + L-Proline [extracellular space] → ADP [cytosol] + Phosphate [cytosol] + H+ [cytosol] + L-Proline [cytosol]
   Genes: bin29_SPAdes_re-assembly_contigs.fa_assembly.RAST.CDS.348 and bin29_SPAdes_re-assembly_contigs.fa_assembly.RAST.CDS.346 and bin29_SPAdes_re-assembly_contigs.fa_assembly.RAST.CDS.347
   MetaNetX MNXR103210

7. monosaccharide-transporting ATPase, EC 3.6.3.17
   H2O [cytosol] + ATP [cytosol] + D-Ribose [extracellular space] → ADP [cytosol] + Phosphate [cytosol] + H+ [cytosol] + D-Ribose [cytosol]
   Genes: bin29_SPAdes_re-assembly_contigs.fa_assembly.RAST.CDS.2085 and bin29_SPAdes_re-assembly_contigs.fa_assembly.RAST.CDS.1088_mRNA and bin29_SPAdes_re-assembly_contigs.fa_assembly.RAST.CDS.2085_mRNA and bin29_SPAdes_re-assembly_contigs.fa_assembly.RAST.CDS.1088 and bin29_SPAdes_re-assembly_contigs.fa_assembly.RAST.CDS.1306_mRNA and bin29_SPAdes_re-assembly_contigs.fa_assembly.RAST.CDS.1306
   MetaNetX MNXR104034

8. nonpolar-amino-acid-transporting ATPase, EC 3.6.3.22
   H2O [cytosol] + ATP [cytosol] + L-Isoleucine [extracellular space] → ADP [cytosol] + Phosphate [cytosol] + H+ [cytosol] + L-Isoleucine [cytosol]
   Genes: bin29_SPAdes_re-assembly_contigs.fa_assembly.RAST.CDS.649 and bin29_SPAdes_re-assembly_contigs.fa_assembly.RAST.CDS.1900 and bin29_SPAdes_re-assembly_contigs.fa_assembly.RAST.CDS.1944_mRNA and bin29_SPAdes_re-assembly_contigs.fa_assembly.RAST.CDS.2133 and bin29_SPAdes_re-assembly_contigs.fa_assembly.RAST.CDS.849_mRNA and bin29_SPAdes_re-assembly_contigs.fa_assembly.RAST.CDS.777_mRNA and bin29_SPAdes_re-assembly_contigs.fa_assembly.RAST.CDS.1787_mRNA and bin29_SPAdes_re-assembly_contigs.fa_assembly.RAST.CDS.650 and bin29_SPAdes_re-assembly_contigs.fa_assembly.RAST.CDS.1787 and bin29_SPAdes_re-assembly_contigs.fa_assembly.RAST.CDS.2133_mRNA and bin29_SPAdes_re-assembly_contigs.fa_assembly.RAST.CDS.848_mRNA and bin29_SPAdes_re-assembly_contigs.fa_assembly.RAST.CDS.1239 and bin29_SPAdes_re-assembly_contigs.fa_assembly.RAST.CDS.850_mRNA and bin29_SPAdes_re-assembly_contigs.fa_assembly.RAST.CDS.775_mRNA and bin29_SPAdes_re-assembly_contigs.fa_assembly.RAST.CDS.777 and bin29_SPAdes_re-assembly_contigs.fa_assembly.RAST.CDS.1617 and bin29_SPAdes_re-assembly_contigs.fa_assembly.RAST.CDS.1025_mRNA and bin29_SPAdes_re-assembly_contigs.fa_assembly.RAST.CDS.1617_mRNA and bin29_SPAdes_re-assembly_contigs.fa_assembly.RAST.CDS.1899_mRNA and bin29_SPAdes_re-assembly_contigs.fa_assembly.RAST.CDS.1943 and bin29_SPAdes_re-assembly_contigs.fa_assembly.RAST.CDS.775 and bin29_SPAdes_re-assembly_contigs.fa_assembly.RAST.CDS.649_mRNA and bin29_SPAdes_re-assembly_contigs.fa_assembly.RAST.CDS.849 and bin29_SPAdes_re-assembly_contigs.fa_assembly.RAST.CDS.1943_mRNA and bin29_SPAdes_re-assembly_contigs.fa_assembly.RAST.CDS.1025 and bin29_SPAdes_re-assembly_contigs.fa_assembly.RAST.CDS.848 and bin29_SPAdes_re-assembly_contigs.fa_assembly.RAST.CDS.1239_mRNA and bin29_SPAdes_re-assembly_contigs.fa_assembly.RAST.CDS.1624 and bin29_SPAdes_re-assembly_contigs.fa_assembly.RAST.CDS.850 and bin29_SPAdes_re-assembly_contigs.fa_assembly.RAST.CDS.648_mRNA and bin29_SPAdes_re-assembly_contigs.fa_assembly.RAST.CDS.650_mRNA and bin29_SPAdes_re-assembly_contigs.fa_assembly.RAST.CDS.2155_mRNA and bin29_SPAdes_re-assembly_contigs.fa_assembly.RAST.CDS.2155 and bin29_SPAdes_re-assembly_contigs.fa_assembly.RAST.CDS.991_mRNA and bin29_SPAdes_re-assembly_contigs.fa_assembly.RAST.CDS.2154 and bin29_SPAdes_re-assembly_contigs.fa_assembly.RAST.CDS.991 and bin29_SPAdes_re-assembly_contigs.fa_assembly.RAST.CDS.774 and bin29_SPAdes_re-assembly_contigs.fa_assembly.RAST.CDS.1624_mRNA and bin29_SPAdes_re-assembly_contigs.fa_assembly.RAST.CDS.1900_mRNA and bin29_SPAdes_re-assembly_contigs.fa_assembly.RAST.CDS.1944 and bin29_SPAdes_re-assembly_contigs.fa_assembly.RAST.CDS.2154_mRNA and bin29_SPAdes_re-assembly_contigs.fa_assembly.RAST.CDS.1899 and bin29_SPAdes_re-assembly_contigs.fa_assembly.RAST.CDS.2134 and bin29_SPAdes_re-assembly_contigs.fa_assembly.RAST.CDS.2134_mRNA and bin29_SPAdes_re-assembly_contigs.fa_assembly.RAST.CDS.648 and bin29_SPAdes_re-assembly_contigs.fa_assembly.RAST.CDS.774_mRNA
   MetaNetX MNXR100821

9. D-alanyl-D-alanine (DalaDala) transport via ABC system (periplasm), EC 3.6.3.23
   H2O [cytosol] + ATP [cytosol] + Ala-Ala [extracellular space] → ADP [cytosol] + Phosphate [cytosol] + H+ [cytosol] + Ala-Ala [cytosol]
   Genes: bin29_SPAdes_re-assembly_contigs.fa_assembly.RAST.CDS.318 and bin29_SPAdes_re-assembly_contigs.fa_assembly.RAST.CDS.317
   MetaNetX MNXR95677

10. acetate reversible transport via proton symport, EC 2.A.1.13.-
   Acetate [extracellular space] + H+ [extracellular space] ⇌ Acetate [cytosol] + H+ [cytosol]
   MetaNetX MNXR95429

11. formate transport in via proton symport
   Formate [extracellular space] + H+ [extracellular space] ⇌ Formate [cytosol] + H+ [cytosol]
   MetaNetX MNXR99621

12. CO2 transporter via diffusion
   CO2 [extracellular space] ⇌ CO2 [cytosol]
   MetaNetX MNXR96810

13. h2s transport (periplasm)
   H2S [cytosol] ⇌ H2S [extracellular space]
   MetaNetX MNXR100494